Pseudoflavonifractor capillosus strain ATCC 29799 (cgj-tang/MAMBO_MCMC_run): Nucleotide interconversion
Organism: Pseudoflavonifractor capillosus ATCC 29799
15 reactions and 8 genes.
The model file names no subsystems; reactions are grouped by the subsystem or pathway that their identifiers have in BiGG, VMH, KEGG or MetaCyc, so a group may be only a fragment of its pathway.

reaction | equation | compartment | EC | gene rule | PMID
2,3-Cyclic UMP 3-nucleotidohydrolase | 2',3'-cyclic UMP(1-) + H2O => 3'-UMP(2-) + H+ | cytosol | 3.1.4.16 | 0000000.0.peg.2138 [g2] | -
2,3-Cyclic CMP 3-nucleotidohydrolase | 2,3-Cyclic CMP + H2O => 3-cmp + H+ | cytosol | 3.1.4.16 | 0000000.0.peg.2138 [g2] | -
2,3-Cyclic AMP 3-nucleotidohydrolase | 2,3-Cyclic AMP + H2O => 3'-AMP(2-) + H+ | cytosol | 3.1.4.16 | 0000000.0.peg.2138 [g2] | -
2,3-Cyclic GMP 3-nucleotidohydrolase | 2,3-Cyclic GMP + H2O => 3-GMP + H+ | cytosol | 3.1.4.16 | 0000000.0.peg.2138 [g2] | -
adenylate kinase (dTTP) | AMP + dTTP <=> ADP + dTDP | cytosol | - | 411467.6.peg.2261 [g44] | -
adenylate kinase (dUTP) | AMP + dUTP <=> ADP + dUDP | cytosol | - | 411467.6.peg.2261 [g44] | -
ATP:dUMP phosphotransferase | ATP + dUMP <=> ADP + dUDP | cytosol | 3.2.1.18 | 0000000.0.peg.3046 [g586] | -
adenylate kinase (CTP) | AMP + CTP <=> ADP + CDP | cytosol | - | 411467.6.peg.2261 [g44] | -
adenylate kinase (dATP) | AMP + dATP <=> ADP + dADP | cytosol | - | 411467.6.peg.2261 [g44] | -
ATP:AMP phosphotransferase Purine metabolism EC:2.7.4.11 | ATP + dAMP(2-) <=> ADP + dADP | cytosol | 2.7.4.11 | 0000000.0.peg.2261 [g45] | -
adenylate kinase (dCTP) | AMP + dCTP <=> ADP + dCDP | cytosol | - | 411467.6.peg.2261 [g44] | -
adenylate kinase (dGTP) | AMP + dGTP <=> ADP + dGDP | cytosol | - | 411467.6.peg.2261 [g44] | -
ITPcytidine 5-phosphotransferase | Cytidine + ITP(3-) => CMP + H+ + IDP(3-) | cytosol | 2.7.4.14 | 0000000.0.peg.1525 [g172] or 0000000.0.peg.3545 [g173] | -
UTPcytidine 5-phosphotransferase | Cytidine + UTP => CMP + H+ + UDP | cytosol | 2.7.1.48 | 0000000.0.peg.1040 [g170] or 0000000.0.peg.833 [g171] | -
Uridine triphosphate:AMP phosphotransferase | AMP + UTP <=> ADP + UDP | cytosol | 2.7.4.10 | 411467.6.peg.2261 [g44] | -